A KEGG organism pathway
Organism: Bacillus velezensis TrigoCor1448 (Prokaryotes > Bacteria > Bacilli > Bacillus)
Genes are placed on KEGG's reference pathway by orthology. The organism may not use every step.

Genes
* AJ82_13140: hypothetical protein [K01934; EC 6.3.3.2]
* AJ82_11320: dihydrofolate reductase [K00287; EC 1.5.1.3]
* AJ82_19235: serine hydroxymethyltransferase [K00600; EC 2.1.2.1]
* AJ82_11325: thymidylate synthase [K00560; EC 2.1.1.45]
* mmuM (AJ82_01525): homocysteine methyltransferase [K00547; EC 2.1.1.10]

The pathway described above: Folate transport and metabolism - Bacillus velezensis TrigoCor1448
KEGG pathway bamt04981
Class: Organismal Systems > Digestive system
